One subsystem of Context-specific HBEC model from Recon3D via FASTCORE (MSBIDynamics/HMPV-Host-VBOF), a genome-scale metabolic model of Homo sapiens: 4 reactions and 3 genes.

- Coenzyme A + Guanosine-5'-Triphosphate + Itaconic Acid ⇌ Orthophosphate + Guanosine-5'-Diphosphate + Itaconyl Coenzyme A in the mitochondrion. Itaconate- Coenzyme A Ligase (GDP-Forming), Mitochondrial (EC 6.2.1.4), encoded by SUCLG1 and SUCLG2. PMID 13783048.
- Coenzyme A + Guanosine-5'-Triphosphate + Mesaconate ⇌ Orthophosphate + Guanosine-5'-Diphosphate + Mesaconyl Coenzyme A in the mitochondrion. Mesaconate- Coenzyme A Ligase (GDP-Forming) (EC 6.2.1.4), encoded by SUCLG1 and SUCLG2. PMID 13783048.
- Coenzyme A + Adenosine Triphosphate + Mesaconate ⇌ Adenosine Diphosphate + Orthophosphate + Mesaconyl Coenzyme A in the mitochondrion. Mesaconate- Coenzyme A Ligase (ADP-Forming), Mitochondrial (EC 6.2.1.5), encoded by SUCLG1 and SUCLA2. PMID 13783048.
- Coenzyme A + Adenosine Triphosphate + Itaconic Acid ⇌ Adenosine Diphosphate + Orthophosphate + Itaconyl Coenzyme A in the mitochondrion. Itaconate- Coenzyme A Ligase (ADP-Forming), Mitochondrial (EC 6.2.1.5), encoded by SUCLG1 and SUCLA2. PMID 13783048.

Subsystem: C5-branched dibasic acid metabolism